Nucleotide metabolism - Francisella tularensis subsp. holarctica 425
KEGG pathway ftz01232
Organism: Francisella tularensis subsp. holarctica 425 (Prokaryotes > Bacteria > other Gammaproteobacteria > Francisella)
Genes are placed on KEGG's reference pathway by orthology. The organism may not use every step.
Class: Pathway map

Deoxyribonucleotide biosynthesis, ADP/GDP/CDP/UDP => dATP/dGTP/dCTP/dUTP (module M00053, complete in this genome):
1) ADP => dADP. dADP + Thioredoxin disulfide + H2O <=> Thioredoxin + ADP (R02017, EC 1.17.4.1). Catalysed by ribonucleoside-diphosphate reductase alpha chain: CH68_1058; ribonucleoside-diphosphate reductase beta chain: CH68_1055.
2) dADP <=> dATP. ATP + dADP <=> ADP + dATP (R01137, EC 2.7.4.6). Catalysed by nucleoside-diphosphate kinase: ndk (CH68_1418).
3) New starting compound: GDP => dGDP. dGDP + Thioredoxin disulfide + H2O <=> GDP + Thioredoxin (R02019, EC 1.17.4.1). Catalysed by ribonucleoside-diphosphate reductase alpha chain: CH68_1058; ribonucleoside-diphosphate reductase beta chain: CH68_1055.
4) dGDP <=> dGTP. ATP + dGDP <=> ADP + dGTP (R01857, EC 2.7.4.6). Catalysed by nucleoside-diphosphate kinase: ndk.
5) New starting compound: CDP => dCDP. dCDP + Thioredoxin disulfide + H2O <=> Thioredoxin + CDP (R02024, EC 1.17.4.1). Catalysed by ribonucleoside-diphosphate reductase alpha chain: CH68_1058; ribonucleoside-diphosphate reductase beta chain: CH68_1055.
6) dCDP <=> dCTP. ATP + dCDP <=> ADP + dCTP (R02326, EC 2.7.4.6). Catalysed by nucleoside-diphosphate kinase: ndk.
7) New starting compound: UDP <=> dUDP. dUDP + Thioredoxin disulfide + H2O <=> Thioredoxin + UDP (R02018, EC 1.17.4.1). Catalysed by ribonucleoside-diphosphate reductase alpha chain: CH68_1058; ribonucleoside-diphosphate reductase beta chain: CH68_1055.
8) dUDP <=> dUTP. ATP + dUDP <=> ADP + dUTP (R02331, EC 2.7.4.6). Catalysed by nucleoside-diphosphate kinase: ndk.

Pyrimidine deoxyribonucleotide biosynthesis, UDP => dTTP (module M00938, complete in this genome):
1) UDP <=> dUDP. Reaction R02018 (CH68_1058, CH68_1055), as in step 7 of module M00053.
2) dUDP <=> dUTP. Reaction R02331 (ndk), as in step 8 of module M00053.
3) dUTP => dUMP. dUTP + H2O <=> dUMP + Diphosphate (R02100, EC 3.6.1.23). Catalysed by dUTP diphosphatase: dut (CH68_243).
4) dUMP => dTMP. dUMP + 5,10-Methylenetetrahydrofolate <=> Dihydrofolate + dTMP (R02101, EC 2.1.1.45). Catalysed by thymidylate synthase: thyA (CH68_772).
5) dTMP => dTDP. ATP + dTMP <=> ADP + dTDP (R02094, EC 2.7.4.9). Catalysed by dTMP kinase: tmk (CH68_1796).
6) dTDP <=> dTTP. ATP + dTDP <=> ADP + dTTP (R02093, EC 2.7.4.6). Catalysed by nucleoside-diphosphate kinase: ndk.

Guanine ribonucleotide biosynthesis, IMP => GDP,GTP (module M00050, complete in this genome):
1) IMP => Xanthosine 5'-phosphate. IMP + NAD+ + H2O <=> Xanthosine 5'-phosphate + NADH + H+ (R01130, EC 1.1.1.205). Catalysed by IMP dehydrogenase: guaB (CH68_1603).
2) Xanthosine 5'-phosphate => GMP. ATP + Xanthosine 5'-phosphate + Ammonia <=> AMP + Diphosphate + GMP (R01230, EC 6.3.5.2). Catalysed by GMP synthase (glutamine-hydrolysing): guaA (CH68_1148). Alternatively: ATP + Xanthosine 5'-phosphate + L-Glutamine + H2O <=> AMP + Diphosphate + GMP + L-Glutamate (R01231, EC 6.3.5.2). Catalysed by GMP synthase (glutamine-hydrolysing): guaA.
3) GMP <=> GDP. ATP + GMP <=> ADP + GDP (R00332, EC 2.7.4.8). Catalysed by guanylate kinase: gmk (CH68_1511).
4) GDP <=> GTP. ATP + GDP <=> ADP + GTP (R00330, EC 2.7.4.6). Catalysed by nucleoside-diphosphate kinase: ndk.

Pyrimidine ribonucleotide biosynthesis, UMP => UDP/UTP,CDP/CTP (module M00052, complete in this genome):
1) UMP <=> UDP. ATP + UMP <=> ADP + UDP (R00158, EC 2.7.4.22). Catalysed by uridylate kinase: pyrH (CH68_239).
2) UDP <=> UTP. ATP + UDP <=> ADP + UTP (R00156, EC 2.7.4.6). Catalysed by nucleoside-diphosphate kinase: ndk.
3) UTP => CTP. ATP + UTP + Ammonia <=> ADP + Orthophosphate + CTP (R00571, EC 6.3.4.2). Catalysed by CTP synthase: pyrG (CH68_1419). Alternatively: ATP + UTP + L-Glutamine + H2O <=> ADP + Orthophosphate + CTP + L-Glutamate (R00573, EC 6.3.4.2). Catalysed by CTP synthase: pyrG.
4) CTP <=> CDP. ATP + CDP <=> ADP + CTP (R00570, EC 2.7.4.6). Catalysed by nucleoside-diphosphate kinase: ndk.

Adenine ribonucleotide biosynthesis, IMP => ADP,ATP (module M00049, complete in this genome):
1) IMP => N6-(1,2-Dicarboxyethyl)-AMP. GTP + IMP + L-Aspartate <=> GDP + Orthophosphate + N6-(1,2-Dicarboxyethyl)-AMP (R01135, EC 6.3.4.4). Catalysed by adenylosuccinate synthase: purA (CH68_2087).
2) N6-(1,2-Dicarboxyethyl)-AMP => AMP. N6-(1,2-Dicarboxyethyl)-AMP <=> Fumarate + AMP (R01083, EC 4.3.2.2). Catalysed by adenylosuccinate lyase: purB (CH68_2005).
3) AMP <=> ADP. ATP + AMP <=> 2 ADP (R00127, EC 2.7.4.3). Catalysed by adenylate kinase: CH68_858.
4) ADP <=> ATP. ATP + NDP <=> ADP + Nucleoside triphosphate (R00331, EC 2.7.4.6). Catalysed by nucleoside-diphosphate kinase: ndk.

Further reactions:
* Adenosine => Inosine. Adenosine + H2O <=> Inosine + Ammonia (R01560, EC 3.5.4.4). Catalysed by adenosine deaminase: CH68_1506; purine-nucleoside/S-methyl-5'-thioadenosine phosphorylase / adenosine deaminase: CH68_945.
* Inosine <=> Hypoxanthine. Inosine + Orthophosphate <=> Hypoxanthine + alpha-D-Ribose 1-phosphate (R01863, EC 2.4.2.1). Catalysed by purine-nucleoside phosphorylase: deoD (CH68_1588); purine-nucleoside/S-methyl-5'-thioadenosine phosphorylase / adenosine deaminase: CH68_945.
* Guanosine <=> Guanine. Guanosine + Orthophosphate <=> Guanine + alpha-D-Ribose 1-phosphate (R02147, EC 2.4.2.1). Catalysed by purine-nucleoside phosphorylase: deoD; purine-nucleoside/S-methyl-5'-thioadenosine phosphorylase / adenosine deaminase: CH68_945.
* Adenine <=> AMP. AMP + Diphosphate <=> Adenine + 5-Phospho-alpha-D-ribose 1-diphosphate (R00190, EC 2.4.2.7). Catalysed by adenine phosphoribosyltransferase: apt (CH68_1935).
* Adenine => Hypoxanthine. Adenine + H2O <=> Hypoxanthine + Ammonia (R01244, EC 3.5.4.2). Catalysed by adenine deaminase: add (CH68_1375).
* Hypoxanthine => IMP. IMP + Diphosphate <=> Hypoxanthine + 5-Phospho-alpha-D-ribose 1-diphosphate (R01132, EC 2.4.2.8). Catalysed by hypoxanthine phosphoribosyltransferase: hpt (CH68_2088).
* dGTP => Deoxyguanosine. dGTP + H2O <=> Deoxyguanosine + Triphosphate (R01856, EC 3.1.5.1). Catalysed by dGTPase: dgt (CH68_1628).
* Deoxyguanosine <=> Guanine. Deoxyguanosine + Orthophosphate <=> Guanine + 2-Deoxy-D-ribose 1-phosphate (R01969, EC 2.4.2.1). Catalysed by purine-nucleoside phosphorylase: deoD.
* Guanine => GMP. GMP + Diphosphate <=> Guanine + 5-Phospho-alpha-D-ribose 1-diphosphate (R01229, EC 2.4.2.8). Catalysed by hypoxanthine phosphoribosyltransferase: hpt.
* dGMP <=> dGDP. ATP + dGMP <=> ADP + dGDP (R02090, EC 2.7.4.8). Catalysed by guanylate kinase: gmk.
* Uracil => UMP. UMP + Diphosphate <=> Uracil + 5-Phospho-alpha-D-ribose 1-diphosphate (R00966, EC 2.4.2.9). Catalysed by uracil phosphoribosyltransferase: upp (CH68_1646).
* Uridine => UMP. ATP + Uridine <=> ADP + UMP (R00964, EC 2.7.1.48). Catalysed by uridine kinase: udk (CH68_1662).
* Uridine => UMP. GTP + Uridine <=> GDP + UMP (R00968, EC 2.7.1.48). Catalysed by uridine kinase: udk.
* Uridine <=> Uracil. Uridine + Orthophosphate <=> Uracil + alpha-D-Ribose 1-phosphate (R01876, EC 2.4.2.3). Catalysed by uridine phosphorylase: CH68_1612.
* Cytidine => CMP. ATP + Cytidine <=> ADP + CMP (R00513, EC 2.7.1.48). Catalysed by uridine kinase: udk.
* CMP <=> CDP. ATP + CMP <=> ADP + CDP (R00512, EC 2.7.4.25). Catalysed by CMP/dCMP kinase: cmk (CH68_1091).
* Cytidine => CMP. GTP + Cytidine <=> GDP + CMP (R00517, EC 2.7.1.48). Catalysed by uridine kinase: udk.
* Cytidine => Uridine. Cytidine + H2O <=> Uridine + Ammonia (R01878, EC 3.5.4.5). Catalysed by cytidine deaminase: cdd (CH68_1613).
* dUMP => dUDP. ATP + dUMP <=> ADP + dUDP (R02098, EC 2.7.4.9). Catalysed by dTMP kinase: tmk.
* Deoxyuridine => dUMP. ATP + Deoxyuridine <=> ADP + dUMP (R02099, EC 2.7.1.21). Catalysed by thymidine kinase: CH68_958.
* dCMP <=> dCDP. ATP + dCMP <=> ADP + dCDP (R01665, EC 2.7.4.25). Catalysed by CMP/dCMP kinase: cmk.
* Deoxycytidine => Deoxyuridine. Deoxycytidine + H2O <=> Deoxyuridine + Ammonia (R02485, EC 3.5.4.5). Catalysed by cytidine deaminase: cdd.
* dCTP => dUTP. dCTP + H2O <=> dUTP + Ammonia (R02325, EC 3.5.4.13). Catalysed by dCTP deaminase: dcd (CH68_1307).
* Thymidine => dTMP. ATP + Thymidine <=> ADP + dTMP (R01567, EC 2.7.1.21). Catalysed by thymidine kinase: CH68_958.
* Adenosine <=> Adenine. Adenosine + Orthophosphate <=> Adenine + alpha-D-Ribose 1-phosphate (R01561, EC 2.4.2.1). Catalysed by purine-nucleoside phosphorylase: deoD; purine-nucleoside/S-methyl-5'-thioadenosine phosphorylase / adenosine deaminase: CH68_945.
* Xanthine => Xanthosine 5'-phosphate. Xanthosine 5'-phosphate + Diphosphate <=> Xanthine + 5-Phospho-alpha-D-ribose 1-diphosphate (R02142, EC 2.4.2.8). Catalysed by hypoxanthine phosphoribosyltransferase: hpt.
* Xanthosine <=> Xanthine. Xanthosine + Orthophosphate <=> Xanthine + alpha-D-Ribose 1-phosphate (R02297, EC 2.4.2.1). Catalysed by purine-nucleoside phosphorylase: deoD.
* XTP => Xanthosine 5'-phosphate. XTP + H2O <=> Xanthosine 5'-phosphate + Diphosphate (R02720, EC 3.6.1.66). Catalysed by XTP/dITP diphosphohydrolase: rdgB (CH68_592).
* dIDP <=> dITP. ATP + dIDP <=> ADP + dITP (R03530, EC 2.7.4.6). Catalysed by nucleoside-diphosphate kinase: ndk.
* dITP => 2'-Deoxyinosine 5'-phosphate. dITP + H2O <=> 2'-Deoxyinosine 5'-phosphate + Diphosphate (R03531, EC 3.6.1.66). Catalysed by XTP/dITP diphosphohydrolase: rdgB.
* Deoxyinosine <=> Hypoxanthine. Deoxyinosine + Orthophosphate <=> Hypoxanthine + 2-Deoxy-D-ribose 1-phosphate (R02748, EC 2.4.2.1). Catalysed by purine-nucleoside phosphorylase: deoD.
* IDP <=> ITP. ATP + IDP <=> ADP + ITP (R00722, EC 2.7.4.6). Catalysed by nucleoside-diphosphate kinase: ndk.
* dAMP <=> dADP. ATP + dAMP <=> ADP + dADP (R01547, EC 2.7.4.3). Catalysed by adenylate kinase: CH68_858.
* Deoxyadenosine => Deoxyinosine. Deoxyadenosine + H2O <=> Deoxyinosine + Ammonia (R02556, EC 3.5.4.4). Catalysed by adenosine deaminase: CH68_1506.
* Deoxyadenosine <=> Adenine. Deoxyadenosine + Orthophosphate <=> Adenine + 2-Deoxy-D-ribose 1-phosphate (R02557, EC 2.4.2.1). Catalysed by purine-nucleoside phosphorylase: deoD.

Modules complete in this genome:
* Adenine ribonucleotide biosynthesis, IMP => ADP,ATP (M00049)
* Guanine ribonucleotide biosynthesis, IMP => GDP,GTP (M00050)
* Pyrimidine ribonucleotide biosynthesis, UMP => UDP/UTP,CDP/CTP (M00052)
* Deoxyribonucleotide biosynthesis, ADP/GDP/CDP/UDP => dATP/dGTP/dCTP/dUTP (M00053)
* Pyrimidine deoxyribonucleotide biosynthesis, UDP => dTTP (M00938)
